EMBL GEMs Pseudomonas aeruginosa PAO1, a genome-scale metabolic model of Pseudomonas aeruginosa PAO1: subsystems with one or two reactions
The model file names no subsystems; reactions are grouped by the subsystem or pathway that their identifiers have in BiGG, VMH, KEGG or MetaCyc, so a group may be only a fragment of its pathway.

- CoA + 3-Oxoadipyl-CoA => Acetyl-CoA + Succinyl-CoA in the cytosol. 3-oxoadipyl-CoA thiolase (EC 2.3.1.174), encoded by pcaF [NP_248919_1] or atoB [NP_250691_1] or PA3589 [NP_252279_1].
Subsystem: Benzoate degradation

- 4-Aminobutanal + H2O + NADP+ => 4-Aminobutanoate + 2 H+ + NADPH in the cytosol. 4-Aminobutyraldehyde:NAD+ oxidoreductase (EC 1.2.1.3), encoded by PA3606 [NP_252296_1].
Subsystem: Urea cycle and metabolism of amino groups

- ATP + CoA + Propionate (n-C3:0) => AMP + Propanoyl-CoA + Diphosphate in the cytosol. Acetyl-CoA synthase (propionate) (EC 6.2.1.17), encoded by PA3568 [NP_252258_1].
- CoA + NAD+ + (S)-Methylmalonate semialdehyde => CO2 + NADH + Propanoyl-CoA in the cytosol. (S)-Methylmalonate semialdehyde:NAD+ oxidoreductase (CoA-propanoylating) (EC 1.2.1.27), encoded by PA0130 [NP_248820_1] or PA0747 [NP_249438_1].
Subsystem: Propanoate metabolism

- ATP + Deoxycytidine => ADP + DCMP + H+ in the cytosol. Deoxycytidine kinase (EC 2.7.1.145, 2.7.1.213, 2.7.1.74), no gene assigned.
- 2 H2O + O2 + Urate => Allantoin + CO2 + Hydrogen peroxide in the cytosol. Uricase (EC 1.7.3.3), encoded by PA1516 [NP_250207_1] or PA1518 [NP_250209_1].
Subsystem: Nucleotides and nucleic acids

- AMP + Inorganic triphosphate <=> ADP + Diphosphate in the cytosol. Adenylate kinase (Inorganic triphosphate) (EC 2.7.4.3), no gene assigned.
- ATP + Ammonium + UTP => ADP + CTP + 2 H+ + Phosphate in the cytosol. CTP synthase  NH3 (EC 6.3.4.2), encoded by PA2268 [NP_250958_1].
Subsystem: Nucleotide Metabolism

- Acetamide [extracellular space] <=> Acetamide [cytosol]. Acetamide transport, extracellular, no gene assigned.
Subsystem: Transport of unknown mechanism

- 5-amino-1-(5-phospho-D-ribosyl)imidazole + 2 H+ => 4-Amino-5-hydroxymethyl-2-methylpyrimidine + Glycolaldehyde + Phosphate in the cytosol. 4 amino 5 hydroxymethyl 2 methylpyrimidine synthetase, no gene assigned.
Subsystem: Thiamine metabolism

- 5-amino-1-(5-phospho-D-ribosyl)imidazole + CO2 <=> 5-amino-1-(5-phospho-D-ribosyl)imidazole-4-carboxylate + H+ in the cytosol. Phosphoribosylaminoimidazole carboxylase (EC 4.1.1.21), encoded by purK [NP_254112_1] and purE [NP_254113_1].
Subsystem: IMP Biosynthesis

- D-Glyceraldehyde + H+ + NADPH => Glycerol + NADP+ in the cytosol. Alcohol dehydrogenase  glycerol  NADP (EC 1.1.1.72), encoded by PA1127 [NP_249818_1] or PA1739 [NP_250430_1].
- D-Glyceraldehyde + H2O + NAD+ => (R)-Glycerate + 2 H+ + NADH in the cytosol. D-Glyceraldehyde dehydrogenase (EC 1.2.1.3), encoded by PA3504 [NP_252194_1] or PA3606 [NP_252296_1] or PA4899 [NP_253586_1].
Subsystem: Glycerolipid metabolism

- Formaldehyde + H2O + NAD+ => Formate + 2 H+ + NADH in the cytosol. Aldehyde dehydrogenase  formaldehyde  NAD (EC 1.2.1.46), encoded by PA2275 [NP_250965_1] or PA3504 [NP_252194_1] or PA4899 [NP_253586_1].
Subsystem: Redox Metabolism

- Beta-Alanine + Pyruvate <=> L-Alanine + Malonate semialdehyde in the cytosol. B alanine pyruvate aminotransferase (EC 2.6.1.18), no gene assigned.
Subsystem: beta-Alanine metabolism

- ATP [cytosol] + H2O [cytosol] + L-Arginine [extracellular space] => ADP [cytosol] + L-Arginine [cytosol] + H+ [cytosol] + Phosphate [cytosol]. L-arginine transport via ABC system (EC 3.6.3.21), encoded by hisJ [NP_251613_1] and hisQ [NP_251614_1] and hisM [NP_251615_1] and hisP [NP_251616_1].
- ATP [cytosol] + H2O [cytosol] + L-Lysine [extracellular space] => ADP [cytosol] + H+ [cytosol] + L-Lysine [cytosol] + Phosphate [cytosol]. L-lysine transport via ABC system (EC 3.6.3.21), encoded by hisJ [NP_251613_1] and hisQ [NP_251614_1] and hisM [NP_251615_1] and hisP [NP_251616_1].
Subsystem: ATP-driven transport

- Betaine aldehyde + H2O + NADP+ => Glycine betaine + 2 H+ + NADPH in the cytosol. Betaine-aldehyde dehydrogenase (EC 1.2.1.8), encoded by PA2125 [NP_250815_1] or betB [NP_254060_1].
- H2O + Choline sulfate => Choline + H+ + Sulfate in the cytosol. CHOLINE-SULFATASE-RXN (EC 3.1.6.6), encoded by betC [NP_248721_1].
Subsystem: Alternate Carbon and Nitrogen source, Amines and Polyamines Metabolism

- NAD+ + R R 2 3 Butanediol <=> H+ + NADH + R Acetoin in the cytosol. R R  butanediol dehydrogenase (EC 1.1.1.4), encoded by PA4097 [NP_252786_1] or PA4153 [NP_252842_1].
- CO2 + H2O <=> H+ + Bicarbonate in the cytosol. HCO3 equilibration reaction (EC 4.2.1.1), encoded by PA0103 [NP_248793_1] or cynT [NP_250743_1] or PA4676 [NP_253365_1] or PA5540 [NP_254227_1] (can also be spontaneous).
Subsystem: Butanoate metabolism

- O2 + Catechol => 2-Hydroxymuconate semialdehyde in the cytosol. Catechol 2 3 dioxygenase (EC 1.13.11.2), no gene assigned.
- H2O + 2-Hydroxymuconate semialdehyde => Formate + 2 H+ + 2-Oxopent-4-enoate in the cytosol. 2 hydroxymuconic semi aldehyde (EC 3.7.1.9), encoded by PA5080 [NP_253767_1].
Subsystem: Aromatic Compounds Degradation, Toluene Pathway

- ATP [cytosol] + H2O [cytosol] + Choline sulfate [periplasm] => ADP [cytosol] + H+ [cytosol] + Phosphate [cytosol] + Choline sulfate [cytosol]. Choline sulfate ABC transporter, encoded by (PA0029 [NP_248719_1] and PA0030 [NP_248720_1]) or (PA3888 [NP_252577_1] and PA3889 [NP_252578_1] and PA3891 [NP_252580_1]) or (PA3889 [NP_252578_1] and PA3890 [NP_252579_1] and PA3891 [NP_252580_1]).
- ATP [cytosol] + H2O [cytosol] + Urea [periplasm] => ADP [cytosol] + H+ [cytosol] + Phosphate [cytosol] + Urea [cytosol]. Urea transport via ABC system (periplasm), encoded by PA4858 [NP_253545_1] and PA4859 [NP_253546_2] and PA4860 [NP_253547_1] and PA4861 [NP_253548_1] and PA4862 [NP_253549_1].
Subsystem: Transport, ABC system

- CTP + H+ + H2O => Ammonium + UTP in the cytosol. DCTP deaminase (EC 3.5.4.13), encoded by PA3480 [NP_252170_1].
Subsystem: Pyrimidine metabolism

- 2-Dehydro-3-deoxy-D-gluconate [extracellular space] + H+ [extracellular space] <=> 2-Dehydro-3-deoxy-D-gluconate [cytosol] + H+ [cytosol]. 2-dehydro-3-deoxy-D-gluconate transport via proton symport, reversible, no gene assigned.
Subsystem: Secondary transporters

- GTP + 3 H2O => Formate + 2 H+ + Diphosphate + 2 5 Diamino 6 hydroxy 4 5 phosphoribosylamino pyrimidine in the cytosol. GTP cyclohydrolase II, encoded by ribA [NP_252736_1] or ribB [NP_252743_1].
- H+ + H2O + 2 5 Diamino 6 hydroxy 4 5 phosphoribosylamino pyrimidine => 5-Amino-6-(5'-phosphoribosylamino)uracil + Ammonium in the cytosol. Diaminohydroxyphosphoribosylaminopyrimidine deaminase, encoded by PA3469 [NP_252159_1] or ribD [NP_252745_1].
Subsystem: Riboflavin metabolism

- H+ + NADH + 6,7-Dihydrobiopterin => NAD+ + Tetrahydrobiopterin in the cytosol. 6,7-dihydropteridine reductase (EC 1.5.1.34), no gene assigned.
Subsystem: Tetrahydrobiopterin

- Formate + NAD+ => CO2 + NADH in the cytosol. Formate dehydrogenase (EC 1.2.1.2), encoded by (PA5180 [NP_253867_1] and PA5181 [NP_253868_1]) or (fdhE [NP_253497_1] and fdnI [NP_253498_1] and fdnH [NP_253499_1]).
Subsystem: Methane metabolism

- CO2 + H+ + Ferredoxin (reduced form 4:2) => Formate + Ferredoxin (oxidized form 4:2) in the cytosol. Formate Dehydrogenase(Ferredoxin dependent), encoded by PA3534 [NP_252224_1].
- H+ + 5,10-Methylenetetrahydrofolate + 2 NADH + Ferredoxin (oxidized form 4:2) <=> 5-Methyltetrahydrofolate + 2 NAD+ + Ferredoxin (reduced form 4:2) in the cytosol. 5,10-methylenetetrahydrofolate reductase (Ferredoxin) Electron bifurcating, no gene assigned.
Subsystem: Wood Ljungadhl Pathway

- FMN + H+ + NADPH => NADP+ + Flavin mononucleotide reduced in the cytosol. FMN reductase  NADPH dependent, no gene assigned.
Subsystem: Membrane bioenergetics

- H+ + NADP+ + 2 Reduced ferredoxin <=> NADPH + 2 Oxidized ferredoxin in the cytosol. Ferredoxin---NADP+ reductase (EC 1.18.1.2), no gene assigned.
Subsystem: Photosynthesis

- (R)-S-Lactoylglutathione <=> Reduced glutathione + Methylglyoxal in the cytosol. Glyoxalase I; Ni-dependent (EC 4.4.1.5), encoded by gloA2 [NP_249401_1].
Subsystem: Calvin cycle/Pentose phosphate pathway

- 2 Reduced glutathione + Hydrogen peroxide => Oxidized glutathione + 2 H2O in the cytosol. Glutathione peridoxase (EC 1.11.1.9), encoded by PA0838 [NP_249529_1] or PA1287 [NP_249978_1] or PA2826 [NP_251516_1].
Subsystem: Glutathione metabolism

- Hydroxymethylglutaryl CoA => Acetoacetate + Acetyl-CoA in the cytosol. Hydroxymethylglutaryl-CoA lyase (EC 4.1.3.4), encoded by liuE [NP_250701_1].
Subsystem: Terpenoid backbone biosynthesis

- Acetyl-CoA + 20 H+ + 7 Malonyl-CoA + 14 NADPH => 7 CO2 + 8 CoA + 6 H2O + Hexadecanoate (n-C16:0) + 14 NADP+ in the cytosol. B-ketoacyl synthetase (palmitate, n-C16:0) (EC 2.3.1.85), encoded by fabF2 [NP_250064_1] and fabH2 [NP_252023_1].
Subsystem: Fatty acid elongation

- Potassium [cytosol] + H+ [extracellular space] => H+ [cytosol] + Potassium [extracellular space]. Potassium transport out via proton antiport, encoded by PA1054 [NP_249745_1] or PA1056 [NP_249747_1] or PA1058 [NP_249749_1] or PA1059 [NP_249750_1].
Subsystem: Channel-type facilitator

- H2O + Maltose => 2 D-Glucose in the cytosol. Alpha glucosidase (EC 3.2.1.20), encoded by PA2151 [NP_250841_1].
- H2O + Trehalose => 2 D-Glucose in the extracellular space. Alpha,alpha-trehalase (EC 3.2.1.28), encoded by treA [NP_251106_1].
Subsystem: Starch and sucrose metabolism

- 2-C-methyl-D-erythritol 2,4-cyclodiphosphate + H+ => 1-hydroxy-2-methyl-2-(E)-butenyl 4-diphosphate + H2O in the cytosol. 2C-methyl-D-erythritol 2,4 cyclodiphosphate dehydratase, encoded by gcpE [NP_252492_1].
Subsystem: Polyprenyl Metabolism

- D-Glucose 6-phosphate => 1D-myo-Inositol 1-phosphate in the cytosol. Myo Inositol 1 phosphate synthase (EC 5.5.1.4), encoded by PA4180 [NP_252869_1].
Subsystem: Inositol phosphate metabolism

- H+ + NADPH + Menaquinone 6 => NADP+ + Menaquinol 6 in the cytosol. NADPHQR, encoded by PA1224 [NP_249915_1].
Subsystem: Respiratory chain

- ATP + Deamino-NAD+ + L-Glutamine + H2O => AMP + L-Glutamate + H+ + NAD+ + Diphosphate in the cytosol. Nicotinate-mononucleotide adenylyltransferase (EC 6.3.5.1), encoded by nadE [NP_253607_1].
- H2O + NMN => Phosphate + N Ribosylnicotinamide C11H15N2O5 in the cytosol. Nicotinamide ribonucleotide phosphohydrolase (EC 3.1.3.5), no gene assigned.
Subsystem: NAD Metabolism

- H+ + Ammonia <=> Ammonium in the cytosol. Ammomnium proton dissociation, spontaneous (no gene).
Subsystem: Other

- ATP + H2O => ADP + H+ + Phosphate in the cytosol. Nucleoside-triphosphatase (ATP) (EC 3.6.4.9), encoded by ftsH [NP_253439_1] or dnaK [NP_253449_1] or PA4952 [NP_253639_1].
- ATP + H2O => ADP + H+ + Phosphate in the cytosol. ATP maintenance requirement (EC 3.6.1.15, 3.6.1.3, 3.6.1.5), spontaneous (no gene).
Subsystem: Biomass and maintenance functions

- Nitrate + Reduced thioredoxin => H2O + Nitrite + Oxidized thioredoxin in the cytosol. NTRARz, encoded by PA3529 [NP_252219_1].
Subsystem: Nitrite metabolism

- ATP [cytosol] + H2O [cytosol] + Ornithine [extracellular space] => ADP [cytosol] + H+ [cytosol] + Ornithine [cytosol] + Phosphate [cytosol]. Ornithine transport via ABC system (EC 3.6.3.21), encoded by hisJ [NP_251613_1] and hisQ [NP_251614_1] and hisM [NP_251615_1] and hisP [NP_251616_1].
Subsystem: ORN transport

- N2-Acetyl-L-ornithine + L-Glutamate <=> N-Acetyl-L-glutamate + Ornithine in the cytosol. Ornithine transacetylase (EC 2.3.1.35), encoded by PA2922 [NP_251612_1] or argJ [NP_253092_1].
- L-Homoserine + O-Phospho-L-serine => O-Phospho-L-homoserine + L-Serine in the cytosol. Phosphoserine:homoserine phosphotransferase, encoded by PA5177 [NP_253864_1].
Subsystem: Amino Acid Metabolism

- H+ + Pyruvate + Lipoamide => CO2 + S-Acetyldihydrolipoamide in the cytosol. Pyruvate dehydrogenase (lipoamide) (EC 1.2.4.1), encoded by aceE [NP_253702_1].
- CoA + S-Acetyldihydrolipoamide <=> Acetyl-CoA + Dihydrolipoamide in the cytosol. Pyruvate dehydrogenase (dihydrolipoamide) reversible (EC 2.3.1.12), encoded by aceF [NP_253703_1].
Subsystem: Gluconeogenesis

- O2 + L-Phenylalanine + Tetrahydrobiopterin => H2O + L-Tyrosine + 6,7-Dihydrobiopterin in the cytosol. L-Phenylalanine,tetrahydrobiopterin:oxygen oxidoreductase (4-hydroxylating) Phenylalanine, tyrosine and tryptophan biosynthesis EC:1.14.16.1, encoded by phhA [NP_249563_1].
Subsystem: Homogentisate Pathway

- ATP + Diphosphate => ADP + Inorganic triphosphate in the cytosol. Polyphosphate kinase, encoded by PA3455 [NP_252145_1] or ppk [NP_253929_1].
- ATP + Phosphate => ADP + Diphosphate in the cytosol. Polyphosphate kinase, encoded by PA3455 [NP_252145_1].
Subsystem: Respiration

- O2 + Pyridoxine => Hydrogen peroxide + Pyridoxal in the cytosol. Pyridoxine oxidase (EC 1.4.3.5), encoded by phzG1 [NP_252906_1] or PA4949 [NP_253636_1].
Subsystem: Vitamin B6 metabolism

- 2 Hydrogen peroxide + Pyridoxamine => 2 H2O + Ammonium + 0.5 O2 + Pyridoxal in the cytosol. Pyridoxal oxidase (EC 1.4.3.5), encoded by phzG1 [NP_252906_1].
Subsystem: Pyridoxine Metabolism

- ATP + H+ + Sulfate => Adenosine 5'-phosphosulfate + Diphosphate in the cytosol. Sulfate adenylyltransferase (EC 2.7.7.4), encoded by cysN [NP_253132_1] and cysD [NP_253133_1].
Subsystem: Nucleotides

- ATP [cytosol] + H2O [cytosol] + Succinate [extracellular space] => ADP [cytosol] + H+ [cytosol] + Phosphate [cytosol] + Succinate [cytosol]. Succinate transport via ABC system, encoded by PA3779 [NP_252468_1].
Subsystem: SUCC transport

- DTDP-L-rhamnose + NADP+ <=> DTDP-4-dehydro-6-deoxy-L-mannose + H+ + NADPH in the cytosol. DTDP-4-dehydrorhamnose reductase (EC 1.1.1.133), encoded by PA4069 [NP_252758_1].
Subsystem: Lipopolysaccharide biosynthesis

- Hydrogen peroxide + Reduced thioredoxin => 2 H2O + Oxidized thioredoxin in the cytosol. Hydrogen peroxide reductase (thioredoxin) (EC 1.11.1.16), encoded by (bcp [NP_249699_1] and PA4061 [NP_252750_1]) or (bcp [NP_249699_1] and trxA [NP_253927_1]).
Subsystem: Cofactor and Prosthetic Group Metabolism

- 2-Oxoglutarate + L-Tryptophan <=> L-Glutamate + Indolepyruvate in the cytosol. Tryptophan transaminase (EC 2.6.1.27), encoded by PA0268 [NP_248959_1] or phhC [NP_249561_1] or PA2032 [NP_250722_1] or PA5283 [NP_253970_1].
Subsystem: Tryptophan metabolism

- H2O + UDP-N-acetyl-D-glucosamine => N-Acetyl-D-mannosamine + H+ + UDP in the cytosol. UDP-N-acetyl-D-glucosamine 2-epimerase (Hydrolysis) (EC 5.1.3.7), encoded by wbpI [NP_251838_1].
Subsystem: Aminosugar metabolism

- 2 H+ + H2O + Urea => CO2 + 2 Ammonium in the cytosol. Urease (EC 3.5.1.5), encoded by (ureA [NP_253552_1] and ureB [NP_253554_1] and ureC [NP_253555_1]) or (ureD [NP_253551_1] and ureA [NP_253552_1] and ureB [NP_253554_1] and ureC [NP_253555_1] and ureE [NP_253578_1] and ureF [NP_253579_1] and ureG [NP_253580_1]).
Subsystem: UREA CYCLE

- H2O + Xylan (12 backbone units, 3 glcur side chain) => Xylan (4 backbone units, 1 glcur side chain) + Xylan (8 backbone units, 2 glcur side chain) in the extracellular space. Xylanase (endo-acting) (extracellular), encoded by PA2783 [NP_251473_1].
- H2O + Xylan (8 backbone units, 2 glcur side chain) => 2 Xylan (4 backbone units, 1 glcur side chain) in the extracellular space. Xylanase (endo-acting) (extracellular), encoded by PA2783 [NP_251473_1].
Subsystem: Xylan Metabolism